One subsystem of filtered-Reactions.tbl (DriesClose/Validation-PaRMMoSaHN), a genome-scale metabolic model of an organism or community that the file does not name: 9 reactions and 2 genes.

1. quinone reductase, EC 7.1.1.2, 1.6.5.3
   H+ + NADH + Menaquinone 7 => NAD + mql7  (cytosol)
   Genes: KDHFCO_00385 or KDHFCO_01890

2. NADH:quinone oxidoreductase, EC 1.6.5.2
   H+ + NADH + Chinone => NAD + Quinol  (cytosol)
   Genes: KDHFCO_00385

3. quinone reductase, EC 7.1.1.2, 1.6.5.3
   H+ + NADH + 2-Demethylmenaquinone 8 => NAD + 2-Demethylmenaquinol 8  (cytosol)
   Genes: KDHFCO_00385 or KDHFCO_01890

4. quinone reductase, EC 1.6.5.2
   H+ + NADPH + Ubiquinone-8 => NADP + Ubiquinol-8  (cytosol)
   Genes: KDHFCO_00385

5. quinone reductase, EC 1.6.5.2
   H+ + NADPH + 2-Demethylmenaquinone 8 => NADP + 2-Demethylmenaquinol 8  (cytosol)
   Genes: KDHFCO_00385

6. quinone reductase, EC 1.6.5.2
   H+ + NADPH + Menaquinone6 => NADP + Menaquinol6  (cytosol)
   Genes: KDHFCO_00385

7. quinone reductase, EC 1.6.5.2
   H+ + NADPH + 2-demethylmenaquinone-6 => NADP + 2-[(2E,6E,10E,14E,18E)-3,7,11,15,19,23-hexamethyltetracosa-2,6,10,14,18,22-hexaen-1-yl]naphthalene-1,4-diol  (cytosol)
   Genes: KDHFCO_00385

8. quinone reductase, EC 1.6.5.2
   H+ + NADH + 2-demethylmenaquinone-6 => NAD + 2-[(2E,6E,10E,14E,18E)-3,7,11,15,19,23-hexamethyltetracosa-2,6,10,14,18,22-hexaen-1-yl]naphthalene-1,4-diol  (cytosol)
   Genes: KDHFCO_00385

9. quinone reductase, EC 1.6.5.2
   H+ + NADH + Menaquinone6 => NAD + Menaquinol6  (cytosol)
   Genes: KDHFCO_00385

Subsystem: vitamin K-epoxide cycle